# Cardiolipin Biosynthesis CL(18:1(9Z)/18:1(11Z)/18:2(9Z,12Z)/20:4(5Z,8Z,11Z,14Z)) (SMP0099397, PW100420)

Organism: Drosophila melanogaster
Category: Metabolic

## Description
Cardiolipin (CL) is an important component of the inner mitochondrial membrane where it constitutes about 20% of the total lipid composition. It is essential for the optimal function of numerous enzymes that are involved in mitochondrial energy metabolism (Wikipedia). Cardiolipin biosynthesis occurs mainly in the mitochondria, but there also exists an alternative synthesis route for CDP-diacylglycerol that takes place in the endoplasmic reticulum. This second route may supplement this pathway. All membrane-localized enzymes are coloured dark green in the image. First, dihydroxyacetone phosphate (or glycerone phosphate) from glycolysis is used by the cytosolic enzyme glycerol-3-phosphate dehydrogenase [NAD(+)] to synthesize sn-glycerol 3-phosphate. Second, the mitochondrial outer membrane enzyme glycerol-3-phosphate acyltransferase esterifies an acyl-group to the sn-1 position of sn-glycerol 3-phosphate to form 1-acyl-sn-glycerol 3-phosphate (lysophosphatidic acid or LPA). Third, the enzyme 1-acyl-sn-glycerol-3-phosphate acyltransferase converts LPA into phosphatidic acid (PA or 1,2-diacyl-sn-glycerol 3-phosphate) by esterifying an acyl-group to the sn-2 position of the glycerol backbone. PA is then transferred to the inner mitochondrial membrane to continue cardiolipin synthesis. Fourth, magnesium-dependent phosphatidate cytidylyltransferase catalyzes the conversion of PA into CDP-diacylglycerol. Fifth, CDP-diacylglycerol--glycerol-3-phosphate 3-phosphatidyltransferase synthesizes phosphatidylglycerophosphate (PGP). Sixth, phosphatidylglycerophosphatase and protein-tyrosine phosphatase dephosphorylates PGP to form phosphatidylglycerol (PG). Last, cardiolipin synthase catalyzes the synthesis of cardiolipin by transferring a phosphatidyl group from a second CDP-diacylglycerol to PG. It requires a divalent metal cation cofactor.

## Steps
1. NADH + Dihydroxyacetone phosphate + Hydrogen Ion => NAD + Glycerol 3-phosphate; catalysed by Glycerol-3-phosphate dehydrogenase [NAD(+)], cytoplasmic (Gpdh)
2. Oleoyl-CoA + Glycerol 3-phosphate => Coenzyme A + LPA(18:1(9Z)/0:0); catalysed by BcDNA.GH07066 (mino)
3. LPA(18:1(9Z)/0:0) + cis-Vaccenoyl-CoA => Coenzyme A + PA(18:1(9Z)/18:1(11Z)); catalysed by 1-acyl-sn-glycerol-3-phosphate acyltransferase (Agpat1)
4. Transport: PA(18:1(9Z)/18:1(11Z)) [Mitochondrial Outer Membrane] => PA(18:1(9Z)/18:1(11Z)) [Mitochondrial Inner Membrane]
5. Cytidine triphosphate + PA(18:1(9Z)/18:1(11Z)) => CDP-DG(18:1(9Z)/18:1(11Z)) + Pyrophosphate; catalysed by Phosphatidate cytidylyltransferase (CdsA-RA); EC 2.7.7.41
6. CDP-DG(18:1(9Z)/18:1(11Z)) + Glycerol 3-phosphate => Cytidine monophosphate + PGP(18:1(9Z)/18:1(11Z)); catalysed by CDP-diacylglycerol--glycerol-3-phosphate 3-phosphatidyltransferase (PL D); EC 2.7.8.5
7. Water + PGP(18:1(9Z)/18:1(11Z)) => PG(18:1(9Z)/18:1(11Z)) + Phosphate; catalysed by Phosphatidylglycerophosphatase and protein-tyrosine phosphatase 1 (PTPMT1)
8. PG(18:1(9Z)/18:1(11Z)) + CDP-DG(18:2(9Z,12Z)/20:4(5Z,8Z,11Z,14Z)) => CL(18:1(9Z)/18:1(11Z)/18:2(9Z,12Z)/20:4(5Z,8Z,11Z,14Z)) + Cytidine monophosphate; catalysed by Probable cardiolipin synthase (CMP-forming) (CLS)

## Linked pathways
Glycolysis via Dihydroxyacetone phosphate

## Proteins
Phosphatidate cytidylyltransferase (CdsA-RA, B6IDT4); BcDNA.GH07066 (mino, Q9Y137); 1-acyl-sn-glycerol-3-phosphate acyltransferase (Agpat1, Q9VYJ4); Glycerol-3-phosphate dehydrogenase [NAD(+)], cytoplasmic (Gpdh, Q9VML0); CDP-diacylglycerol--glycerol-3-phosphate 3-phosphatidyltransferase (PL D, Q9VE36); Phosphatidylglycerophosphatase and protein-tyrosine phosphatase 1 (PTPMT1, Q9VCI6); Probable cardiolipin synthase (CMP-forming) (CLS, Q9VBN4)

## Metabolites
CDP-DG(18:1(9Z)/18:1(11Z)); CDP-DG(18:2(9Z,12Z)/20:4(5Z,8Z,11Z,14Z)); CL(18:1(9Z)/18:1(11Z)/18:2(9Z,12Z)/20:4(5Z,8Z,11Z,14Z)); Coenzyme A; Cytidine monophosphate; Cytidine triphosphate; Dihydroxyacetone phosphate; Glycerol 3-phosphate; Hydrogen Ion; LPA(18:1(9Z)/0:0); NAD; NADH; Oleoyl-CoA; PA(18:1(9Z)/18:1(11Z)); PG(18:1(9Z)/18:1(11Z)); PGP(18:1(9Z)/18:1(11Z)); Phosphate; Pyrophosphate; Water; cis-Vaccenoyl-CoA